AGORA2 Streptococcus pneumoniae GA47760: Fatty acid synthesis
Organism: Streptococcus pneumoniae GA47760
92 reactions and 3 genes.

1. 10-methyl-undecanoyl-ACPmalonyl-[acyl-carrier-protein] C-acyltransferase (decarboxylating), EC 2.3.1.41
   10-methyl-undecanoyl-ACP + H+ + Malonyl-[acyl-carrier protein] → 12-methyl-3-oxo-tridecanoyl-ACP + acyl carrier protein + CO2  (cytosol)
   Genes: CN41_RS04750 and CN41_RS04775

2. 12-methyl-3-oxo-tridecanoyl-ACPNADP+ oxidoreductase, EC 1.1.1.100
   12-methyl-3-oxo-tridecanoyl-ACP + H+ + NADPH ⇌ 12-methyl-3-hydroxy-tridecanoyl-ACP + NADP+  (cytosol)
   Genes: CN41_RS04770

3. 12-methyl-tridecanoyl-ACPmalonyl-[acyl-carrier-protein] C-acyltransferase (decarboxylating), EC 2.3.1.41
   12-methyl-tridecanoyl-ACP + H+ + Malonyl-[acyl-carrier protein] → 14-methyl-3-oxo-pentadecanoyl-ACP + acyl carrier protein + CO2  (cytosol)
   Genes: CN41_RS04750 and CN41_RS04775

4. 14-methyl-3-oxo-pentadecanoyl-ACPNADP+ oxidoreductase, EC 1.1.1.100
   14-methyl-3-oxo-pentadecanoyl-ACP + H+ + NADPH ⇌ 14-methyl-3-hydroxy-pentadecanoyl-ACP + NADP+  (cytosol)
   Genes: CN41_RS04770

5. 2-methylpropionyl-ACPmalonyl-[acyl-carrier-protein] C-acyltransferase (decarboxylating), EC 2.3.1.41
   2-methylpropionyl-ACP,isobutyryl-ACP + H+ + Malonyl-[acyl-carrier protein] → 4-methyl-3-oxo-pentanoyl-ACP + acyl carrier protein + CO2  (cytosol)
   Genes: CN41_RS04775 and CN41_RS04750

6. 4-methyl-3-oxo-pentanoyl-ACPNADP+ oxidoreductase, EC 1.1.1.100
   4-methyl-3-oxo-pentanoyl-ACP + H+ + NADPH ⇌ 4-methyl-3-hydroxy-pentanoyl-ACP + NADP+  (cytosol)
   Genes: CN41_RS04770

7. 3-methylbutanoyl-ACPmalonyl-[acyl-carrier-protein] C-acyltransferase (decarboxylating), EC 2.3.1.41
   3-methylbutanoyl-ACP,isovaleryl-ACP + H+ + Malonyl-[acyl-carrier protein] → 5-methyl-3-oxo-hexanoyl-ACP + acyl carrier protein + CO2  (cytosol)
   Genes: CN41_RS04750 and CN41_RS04775

8. 5-methyl-3-oxo-hexanoyl-ACPNADP+ oxidoreductase, EC 1.1.1.100
   5-methyl-3-oxo-hexanoyl-ACP + H+ + NADPH ⇌ 5-methyl-3-hydroxy-hexanoyl-ACP + NADP+  (cytosol)
   Genes: CN41_RS04770

9. 5-methyl-3-hydroxy-hexanoyl-ACP hydro-lyase, EC 4.2.1.59
   5-methyl-3-hydroxy-hexanoyl-ACP → 5-methyl-trans-hex-2-enoyl-ACP + H2O  (cytosol)

10. 5mthex2eACP[c][e]:nad[c]P+ oxidoreductase (A-specific), EC 1.3.1.10
   5-methyl-trans-hex-2-enoyl-ACP + H+ + NADPH → 5-methyl-hexanoyl-ACP + NADP+  (cytosol)

11. 5-methyl-hexanoyl-ACPmalonyl-[acyl-carrier-protein] C-acyltransferase (decarboxylating), EC 2.3.1.41
   5-methyl-hexanoyl-ACP + H+ + Malonyl-[acyl-carrier protein] → 7-methyl-3-oxo-octanoyl-ACP + acyl carrier protein + CO2  (cytosol)
   Genes: CN41_RS04750 and CN41_RS04775

12. 7-methyl-3-oxo-octanoyl-ACPNADP+ oxidoreductase, EC 1.1.1.100
   7-methyl-3-oxo-octanoyl-ACP + H+ + NADPH ⇌ 7-methyl-3-hydroxy-octanoyl-ACP + NADP+  (cytosol)
   Genes: CN41_RS04770

13. 7-methyl-3-hydroxy-octanoyl-ACP hydro-lyase, EC 4.2.1.59
   7-methyl-3-hydroxy-octanoyl-ACP → 7-methyl-trans-oct-2-enoyl-ACP + H2O  (cytosol)

14. 7mtoct2eACP[c][e]:nad[c]P+ oxidoreductase (A-specific), EC 1.3.1.10
   7-methyl-trans-oct-2-enoyl-ACP + H+ + NADPH → 7-methyl-octanoyl-ACP + NADP+  (cytosol)

15. 7-methyl-octanoyl-ACPmalonyl-[acyl-carrier-protein] C-acyltransferase (decarboxylating), EC 2.3.1.41
   7-methyl-octanoyl-ACP + H+ + Malonyl-[acyl-carrier protein] → 9-methyl-3-oxo-decanoyl-ACP + acyl carrier protein + CO2  (cytosol)
   Genes: CN41_RS04750 and CN41_RS04775

16. 9-methyl-3-oxo-decanoyl-ACPNADP+ oxidoreductase, EC 1.1.1.100
   9-methyl-3-oxo-decanoyl-ACP + H+ + NADPH ⇌ 9-methyl-3-hydroxy-decanoyl-ACP + NADP+  (cytosol)
   Genes: CN41_RS04770

17. 9-methyl-3-hydroxy-decanoyl-ACP hydro-lyase, EC 4.2.1.59
   9-methyl-3-hydroxy-decanoyl-ACP → 9-methyl-trans-dec-2-enoyl-ACP + H2O  (cytosol)

18. 9-methyl-trans-dec-2-enoyl-ACPNAD+ oxidoreductase (A-specific), EC 1.3.1.9
   9-methyl-trans-dec-2-enoyl-ACP + H+ + NADH → 9-methyl-decanoyl-ACP + NAD+  (cytosol)

19. 9-methyl-decanoyl-ACPmalonyl-[acyl-carrier-protein] C-acyltransferase (decarboxylating), EC 2.3.1.41
   9-methyl-decanoyl-ACP + H+ + Malonyl-[acyl-carrier protein] → 11-methyl-3-oxo-dodecanoyl-ACP + acyl carrier protein + CO2  (cytosol)
   Genes: CN41_RS04775 and CN41_RS04750

20. 11-methyl-3-oxo-dodecanoyl-ACPNADP+ oxidoreductase, EC 1.1.1.100
   11-methyl-3-oxo-dodecanoyl-ACP + H+ + NADPH ⇌ 11-methyl-3-hydroxy-dodecanoyl-ACP + NADP+  (cytosol)
   Genes: CN41_RS04770

21. 11-methyl-3-hydroxy-dodecanoyl-ACP hydro-lyase, EC 4.2.1.59
   11-methyl-3-hydroxy-dodecanoyl-ACP → 11-methyl-trans-dodec-2-enoyl-ACP + H2O  (cytosol)

22. 11-methyl-trans-dodec-2-enoyl-ACPNAD+ oxidoreductase (A-specific), EC 1.3.1.9
   11-methyl-trans-dodec-2-enoyl-ACP + H+ + NADH → 11-methyl-dodecanoyl-ACP + NAD+  (cytosol)

23. 11-methyl-dodecanoyl-ACPmalonyl-[acyl-carrier-protein] C-acyltransferase (decarboxylating), EC 2.3.1.41
   11-methyl-dodecanoyl-ACP + H+ + Malonyl-[acyl-carrier protein] → 13-methyl-3-oxo-tetra-decanoyl-ACP + acyl carrier protein + CO2  (cytosol)
   Genes: CN41_RS04775 and CN41_RS04750

24. 13-methyl-3-oxo-tetra-decanoyl-ACPNADP+ oxidoreductase, EC 1.1.1.100
   13-methyl-3-oxo-tetra-decanoyl-ACP + H+ + NADPH ⇌ 13-methyl-3-hydroxy-tetra-decanoyl-ACP + NADP+  (cytosol)
   Genes: CN41_RS04770

25. 13-methyl-3-hydroxy-tetra-decanoyl-ACP hydro-lyase, EC 4.2.1.59
   13-methyl-3-hydroxy-tetra-decanoyl-ACP → 13-methyl-trans-tetra-dec-2-enoyl-ACP + H2O  (cytosol)

26. 13-methyl-trans-tetra-dec-2-enoyl-ACPNAD+ oxidoreductase (A-specific), EC 1.3.1.9
   13-methyl-trans-tetra-dec-2-enoyl-ACP + H+ + NADH → 13-methyl-tetra-decanoyl-ACP + NAD+  (cytosol)

27. 13-methyl-tetra-decanoyl-ACPmalonyl-[acyl-carrier-protein] C-acyltransferase (decarboxylating), EC 2.3.1.41
   13-methyl-tetra-decanoyl-ACP + H+ + Malonyl-[acyl-carrier protein] → 15-methyl-3-oxo-hexa-decanoyl-ACP + acyl carrier protein + CO2  (cytosol)
   Genes: CN41_RS04750 and CN41_RS04775

28. 15-methyl-3-oxo-hexa-decanoyl-ACPNADP+ oxidoreductase, EC 1.1.1.100
   15-methyl-3-oxo-hexa-decanoyl-ACP + H+ + NADPH ⇌ 15-methyl-3-hydroxy-hexa-decanoyl-ACP + NADP+  (cytosol)
   Genes: CN41_RS04770

29. 15-methyl-3-hydroxy-hexa-decanoyl-ACP hydro-lyase, EC 4.2.1.59
   15-methyl-3-hydroxy-hexa-decanoyl-ACP → 15-methyl-trans-hexa-dec-2-enoyl-ACP + H2O  (cytosol)

30. 15mtpalm2eACP[c][e]:nad[c]P+ oxidoreductase (A-specific), EC 1.3.1.10
   15-methyl-trans-hexa-dec-2-enoyl-ACP + H+ + NADPH → 15-methyl-hexa-decanoyl-ACP + NADP+  (cytosol)

31. 4-methyl-3-oxo-hexanoyl-ACPmalonyl-[acyl-carrier-protein] C-acyltransferase (decarboxylating), EC 2.3.1.41
   2-methylbutanoyl-ACP,2-methylbutyryl-ACP + H+ + Malonyl-[acyl-carrier protein] → 4-methyl-3-oxo-hexanoyl-ACP + acyl carrier protein + CO2  (cytosol)
   Genes: CN41_RS04750 and CN41_RS04775

32. 4-methyl-3-oxo-hexanoyl-ACPNADP+ oxidoreductase, EC 1.1.1.100
   4-methyl-3-oxo-hexanoyl-ACP + H+ + NADPH ⇌ 4-methyl-3-hydroxy-hexanoyl-ACP + NADP+  (cytosol)
   Genes: CN41_RS04770

33. 4-methyl-3-hydroxy-hexanoyl-ACP hydro-lyase, EC 4.2.1.59
   4-methyl-3-hydroxy-hexanoyl-ACP → 4-methyl-trans-hex-2-enoyl-ACP + H2O  (cytosol)

34. 4mthex2eACP[c][e]:nad[c]P+ oxidoreductase (A-specific), EC 1.3.1.10
   4-methyl-trans-hex-2-enoyl-ACP + H+ + NADPH → 4-methyl-hexanoyl-ACP + NADP+  (cytosol)

35. 4-methyl-hexanoyl-ACPmalonyl-[acyl-carrier-protein] C-acyltransferase (decarboxylating), EC 2.3.1.41
   4-methyl-hexanoyl-ACP + H+ + Malonyl-[acyl-carrier protein] → 6-methyl-3-oxo-octanoyl-ACP + acyl carrier protein + CO2  (cytosol)
   Genes: CN41_RS04750 and CN41_RS04775

36. 6-methyl-3-oxo-octanoyl-ACPNADP+ oxidoreductase, EC 1.1.1.100
   6-methyl-3-oxo-octanoyl-ACP + H+ + NADPH ⇌ 6-methyl-3-hydroxy-octanoyl-ACP + NADP+  (cytosol)
   Genes: CN41_RS04770

37. 6-methyl-3-hydroxy-octanoyl-ACP hydro-lyase, EC 4.2.1.59
   6-methyl-3-hydroxy-octanoyl-ACP → 6-methyl-trans-oct-2-enoyl-ACP + H2O  (cytosol)

38. 6-methyl-trans-oct-2-enoyl-ACPNAD+ oxidoreductase (A-specific), EC 1.3.1.9
   6-methyl-trans-oct-2-enoyl-ACP + H+ + NADH → 6-methyl-octanoyl-ACP + NAD+  (cytosol)

39. 6-methyl-octanoyl-ACPmalonyl-[acyl-carrier-protein] C-acyltransferase (decarboxylating), EC 2.3.1.41
   6-methyl-octanoyl-ACP + H+ + Malonyl-[acyl-carrier protein] → 8-methyl-3-oxo-decanoyl-ACP + acyl carrier protein + CO2  (cytosol)
   Genes: CN41_RS04775 and CN41_RS04750

40. 8-methyl-3-oxo-decanoyl-ACPNADP+ oxidoreductase, EC 1.1.1.100
   8-methyl-3-oxo-decanoyl-ACP + H+ + NADPH ⇌ 8-methyl-3-hydroxy-decanoyl-ACP + NADP+  (cytosol)
   Genes: CN41_RS04770

41. 8-methyl-3-hydroxy-decanoyl-ACP hydro-lyase, EC 4.2.1.59
   8-methyl-3-hydroxy-decanoyl-ACP → 8-methyl-trans-dec-2-enoyl-ACP + H2O  (cytosol)

42. 8-methyl-trans-dec-2-enoyl-ACPNAD+ oxidoreductase (A-specific), EC 1.3.1.9
   8-methyl-trans-dec-2-enoyl-ACP + H+ + NADH → 8-methyl-decanoyl-ACP + NAD+  (cytosol)

43. 8-methyl-decanoyl-ACPmalonyl-[acyl-carrier-protein] C-acyltransferase (decarboxylating), EC 2.3.1.41
   8-methyl-decanoyl-ACP + H+ + Malonyl-[acyl-carrier protein] → 10-methyl-3-oxo-dodecanoyl-ACP + acyl carrier protein + CO2  (cytosol)
   Genes: CN41_RS04750 and CN41_RS04775

44. 10-methyl-3-oxo-dodecanoyl-ACPNADP+ oxidoreductase, EC 1.1.1.100
   10-methyl-3-oxo-dodecanoyl-ACP + H+ + NADPH ⇌ 10-methyl-3-hydroxy-dodecanoyl-ACP + NADP+  (cytosol)
   Genes: CN41_RS04770

45. 10-methyl-3-hydroxy-dodecanoyl-ACP hydro-lyase, EC 4.2.1.59
   10-methyl-3-hydroxy-dodecanoyl-ACP → 10-methyl-trans-dodec-2-enoyl-ACP + H2O  (cytosol)

46. 10mtddec2eACP[c][e]:nad[c]P+ oxidoreductase (A-specific), EC 1.3.1.10
   10-methyl-trans-dodec-2-enoyl-ACP + H+ + NADPH → 10-methyl-dodecanoyl-ACP + NADP+  (cytosol)

47. 10-methyl-dodecanoyl-ACPmalonyl-[acyl-carrier-protein] C-acyltransferase (decarboxylating), EC 2.3.1.41
   10-methyl-dodecanoyl-ACP + H+ + Malonyl-[acyl-carrier protein] → 12-methyl-3-oxo-tetra-decanoyl-ACP + acyl carrier protein + CO2  (cytosol)
   Genes: CN41_RS04750 and CN41_RS04775

48. 12-methyl-3-oxo-tetra-decanoyl-ACPNADP+ oxidoreductase, EC 1.1.1.100
   12-methyl-3-oxo-tetra-decanoyl-ACP + H+ + NADPH ⇌ 12-methyl-3-hydroxy-tetra-decanoyl-ACP + NADP+  (cytosol)
   Genes: CN41_RS04770

49. 12-methyl-3-hydroxy-tetra-decanoyl-ACP hydro-lyase, EC 4.2.1.59
   12-methyl-3-hydroxy-tetra-decanoyl-ACP → 12-methyl-trans-tetra-dec-2-enoyl-ACP + H2O  (cytosol)

50. 12-methyl-trans-tetra-dec-2-enoyl-ACPNAD+ oxidoreductase (A-specific), EC 1.3.1.9
   12-methyl-trans-tetra-dec-2-enoyl-ACP + H+ + NADH → 12-methyl-tetra-decanoyl-ACP + NAD+  (cytosol)

51. 12-methyl-tetra-decanoyl-ACPmalonyl-[acyl-carrier-protein] C-acyltransferase (decarboxylating), EC 2.3.1.41
   12-methyl-tetra-decanoyl-ACP + H+ + Malonyl-[acyl-carrier protein] → 14-methyl-3-oxo-hexa-decanoyl-ACP + acyl carrier protein + CO2  (cytosol)
   Genes: CN41_RS04750 and CN41_RS04775

52. 14-methyl-3-oxo-hexa-decanoyl-ACPNADP+ oxidoreductase, EC 1.1.1.100
   14-methyl-3-oxo-hexa-decanoyl-ACP + H+ + NADPH ⇌ 14-methyl-3-hydroxy-hexa-decanoyl-ACP + NADP+  (cytosol)
   Genes: CN41_RS04770

53. 14-methyl-3-hydroxy-hexa-decanoyl-ACP hydro-lyase, EC 4.2.1.59
   14-methyl-3-hydroxy-hexa-decanoyl-ACP → 14-methyl-trans-hexa-dec-2-enoyl-ACP + H2O  (cytosol)

54. 14mtpalm2eACP[c][e]:nad[c]P+ oxidoreductase (A-specific), EC 1.3.1.10
   14-methyl-trans-hexa-dec-2-enoyl-ACP + H+ + NADPH → 14-methyl-hexa-decanoyl-ACP + NADP+  (cytosol)

55. 4-methyl-pentanoyl-ACPmalonyl-[acyl-carrier-protein] C-acyltransferase (decarboxylating), EC 2.3.1.41
   4-methyl-pentanoyl-ACP + H+ + Malonyl-[acyl-carrier protein] → 6-methyl-3-oxo-heptanoyl-ACP + acyl carrier protein + CO2  (cytosol)
   Genes: CN41_RS04775 and CN41_RS04750

56. 6-methyl-3-oxo-heptanoyl-ACPNADP+ oxidoreductase, EC 1.1.1.100
   6-methyl-3-oxo-heptanoyl-ACP + H+ + NADPH ⇌ 6-methyl-3-hydroxy-heptanoyl-ACP + NADP+  (cytosol)
   Genes: CN41_RS04770

57. 6-methyl-heptanoyl-ACPmalonyl-[acyl-carrier-protein] C-acyltransferase (decarboxylating), EC 2.3.1.41
   6-methyl-heptanoyl-ACP + H+ + Malonyl-[acyl-carrier protein] → 8-methyl-3-oxo-nonanoyl-ACP + acyl carrier protein + CO2  (cytosol)
   Genes: CN41_RS04775 and CN41_RS04750

58. 8-methyl-3-oxo-nonanoyl-ACPNADP+ oxidoreductase, EC 1.1.1.100
   8-methyl-3-oxo-nonanoyl-ACP + H+ + NADPH ⇌ 8-methyl-3-hydroxy-nonanoyl-ACP + NADP+  (cytosol)
   Genes: CN41_RS04770

59. 8-methyl-nonanoyl-ACPmalonyl-[acyl-carrier-protein] C-acyltransferase (decarboxylating), EC 2.3.1.41
   8-methyl-nonanoyl-ACP + H+ + Malonyl-[acyl-carrier protein] → 10-methyl-3-oxo-undecanoyl-ACP + acyl carrier protein + CO2  (cytosol)
   Genes: CN41_RS04775 and CN41_RS04750

60. 10-methyl-3-oxo-undecanoyl-ACPNADP+ oxidoreductase, EC 1.1.1.100
   10-methyl-3-oxo-undecanoyl-ACP + H+ + NADPH ⇌ 10-methyl-3-hydroxy-undecanoyl-ACP + NADP+  (cytosol)
   Genes: CN41_RS04770

61. beta-ketoacyl-ACP synthase, EC 2.3.1.41
   Acetyl-ACP + H+ + Malonyl-[acyl-carrier protein] → acyl carrier protein + Acetoacetyl-ACP + CO2  (cytosol)
   Genes: CN41_RS04775 and CN41_RS04750

62. 3-oxoacyl-[acyl-carrier-protein] reductase (n-C4:0), EC 1.1.1.100
   Acetoacetyl-ACP + H+ + NADPH ⇌ (3R)-3-Hydroxyacyl-[acyl-carrier protein] + NADP+  (cytosol)
   Genes: CN41_RS04770

63. 3-hydroxyacyl-[acyl-carrier-protein] dehydratase (n-C4:0), EC 4.2.1.59
   (3R)-3-Hydroxyacyl-[acyl-carrier protein] → But-2-enoyl-[acyl-carrier protein] + H2O  (cytosol)

64. enoyl-[acyl-carrier-protein] reductase (NADH) (n-C4:0), EC 1.3.1.9
   But-2-enoyl-[acyl-carrier protein] + H+ + NADH → Butyryl-ACP (n-C4:0ACP) + NAD+  (cytosol)

65. 3-oxoacyl-[acyl-carrier-protein] synthase (n-C6:0), EC 2.3.1.41
   Butyryl-ACP (n-C4:0ACP) + H+ + Malonyl-[acyl-carrier protein] → 3-Oxohexanoyl-[acyl-carrier protein] + acyl carrier protein + CO2  (cytosol)
   Genes: CN41_RS04750 and CN41_RS04775

66. 3-oxoacyl-[acyl-carrier-protein] reductase (n-C6:0), EC 1.1.1.100
   3-Oxohexanoyl-[acyl-carrier protein] + H+ + NADPH ⇌ (R)-3-Hydroxyhexanoyl-[acyl-carrier protein] + NADP+  (cytosol)
   Genes: CN41_RS04770

67. 3-hydroxyacyl-[acyl-carrier-protein] dehydratase (n-C6:0), EC 4.2.1.59
   (R)-3-Hydroxyhexanoyl-[acyl-carrier protein] → H2O + trans-Hex-2-enoyl-[acyl-carrier protein]  (cytosol)

68. enoyl-[acyl-carrier-protein] reductase (NADH) (n-C6:0), EC 1.3.1.9
   H+ + NADH + trans-Hex-2-enoyl-[acyl-carrier protein] → Hexanoyl-ACP (n-C6:0ACP) + NAD+  (cytosol)

69. 3-oxoacyl-[acyl-carrier-protein] synthase (n-C8:0), EC 2.3.1.41
   H+ + Hexanoyl-ACP (n-C6:0ACP) + Malonyl-[acyl-carrier protein] → 3-Oxooctanoyl-[acyl-carrier protein] + acyl carrier protein + CO2  (cytosol)
   Genes: CN41_RS04750 and CN41_RS04775

70. 3-oxoacyl-[acyl-carrier-protein] reductase (n-C8:0), EC 1.1.1.100
   3-Oxooctanoyl-[acyl-carrier protein] + H+ + NADPH ⇌ (R)-3-Hydroxyoctanoyl-[acyl-carrier protein] + NADP+  (cytosol)
   Genes: CN41_RS04770

71. 3-hydroxyacyl-[acyl-carrier-protein] dehydratase (n-C8:0), EC 4.2.1.59
   (R)-3-Hydroxyoctanoyl-[acyl-carrier protein] → H2O + trans-Oct-2-enoyl-[acyl-carrier protein]  (cytosol)

72. enoyl-[acyl-carrier-protein] reductase (NADH) (n-C8:0), EC 1.3.1.9
   H+ + NADH + trans-Oct-2-enoyl-[acyl-carrier protein] → NAD+ + Octanoyl-ACP (n-C8:0ACP)  (cytosol)

73. 3-oxoacyl-[acyl-carrier-protein] synthase (n-C10:0), EC 2.3.1.41
   H+ + Malonyl-[acyl-carrier protein] + Octanoyl-ACP (n-C8:0ACP) → 3-Oxodecanoyl-[acyl-carrier protein] + acyl carrier protein + CO2  (cytosol)
   Genes: CN41_RS04750 and CN41_RS04775

74. 3-oxoacyl-[acyl-carrier-protein] reductase (n-C10:0), EC 1.1.1.100
   3-Oxodecanoyl-[acyl-carrier protein] + H+ + NADPH ⇌ (R)-3-Hydroxydecanoyl-[acyl-carrier protein] + NADP+  (cytosol)
   Genes: CN41_RS04770

75. 3-hydroxyacyl-[acyl-carrier-protein] dehydratase (n-C10:0), EC 4.2.1.59
   (R)-3-Hydroxydecanoyl-[acyl-carrier protein] → H2O + trans-Dec-2-enoyl-[acyl-carrier protein]  (cytosol)

76. enoyl-[acyl-carrier-protein] reductase (NADH) (n-C10:0), EC 1.3.1.9
   H+ + NADH + trans-Dec-2-enoyl-[acyl-carrier protein] → Decanoyl-ACP (n-C10:0ACP) + NAD+  (cytosol)

77. 3-oxoacyl-[acyl-carrier-protein] synthase (n-C12:0), EC 2.3.1.41
   Decanoyl-ACP (n-C10:0ACP) + H+ + Malonyl-[acyl-carrier protein] → 3-Oxododecanoyl-[acyl-carrier protein] + acyl carrier protein + CO2  (cytosol)
   Genes: CN41_RS04750 and CN41_RS04775

78. 3-oxoacyl-[acyl-carrier-protein] reductase (n-C12:0), EC 1.1.1.100
   3-Oxododecanoyl-[acyl-carrier protein] + H+ + NADPH ⇌ (R)-3-Hydroxydodecanoyl-[acyl-carrier protein] + NADP+  (cytosol)
   Genes: CN41_RS04770

79. 3-hydroxyacyl-[acyl-carrier-protein] dehydratase (n-C12:0), EC 4.2.1.59
   (R)-3-Hydroxydodecanoyl-[acyl-carrier protein] → H2O + trans-Dodec-2-enoyl-[acyl-carrier protein]  (cytosol)

80. enoyl-[acyl-carrier-protein] reductase (NADH) (n-C12:0), EC 1.3.1.9
   H+ + NADH + trans-Dodec-2-enoyl-[acyl-carrier protein] → Dodecanoyl-ACP (n-C12:0ACP) + NAD+  (cytosol)

81. 3-oxoacyl-[acyl-carrier-protein] synthase (n-C14:0), EC 2.3.1.41
   Dodecanoyl-ACP (n-C12:0ACP) + H+ + Malonyl-[acyl-carrier protein] → 3-Oxotetradecanoyl-[acyl-carrier protein] + acyl carrier protein + CO2  (cytosol)
   Genes: CN41_RS04775 and CN41_RS04750

82. 3-oxoacyl-[acyl-carrier-protein] reductase (n-C14:0), EC 1.1.1.100
   3-Oxotetradecanoyl-[acyl-carrier protein] + H+ + NADPH ⇌ (R)-3-Hydroxytetradecanoyl-[acyl-carrier protein] + NADP+  (cytosol)
   Genes: CN41_RS04770

83. 3-hydroxyacyl-[acyl-carrier-protein] dehydratase (n-C14:0), EC 4.2.1.59
   (R)-3-Hydroxytetradecanoyl-[acyl-carrier protein] → H2O + trans-Tetradec-2-enoyl-[acyl-carrier protein]  (cytosol)

84. enoyl-[acyl-carrier-protein] reductase (NADH) (n-C14:0), EC 1.3.1.9
   H+ + NADH + trans-Tetradec-2-enoyl-[acyl-carrier protein] → Myristoyl-ACP (n-C14:0ACP) + NAD+  (cytosol)

85. 3-oxoacyl-[acyl-carrier-protein] synthase (n-C16:0), EC 2.3.1.41
   H+ + Malonyl-[acyl-carrier protein] + Myristoyl-ACP (n-C14:0ACP) → 3-Oxohexadecanoyl-[acyl-carrier protein] + acyl carrier protein + CO2  (cytosol)
   Genes: CN41_RS04775 and CN41_RS04750

86. 3-oxoacyl-[acyl-carrier-protein] reductase (n-C16:0), EC 1.1.1.100
   3-Oxohexadecanoyl-[acyl-carrier protein] + H+ + NADPH ⇌ R-3-hydroxypalmitoyl-[acyl-carrier protein] + NADP+  (cytosol)
   Genes: CN41_RS04770

87. 3-hydroxyacyl-[acyl-carrier-protein] dehydratase (n-C16:0), EC 4.2.1.59
   R-3-hydroxypalmitoyl-[acyl-carrier protein] → H2O + trans-Hexadec-2-enoyl-[acyl-carrier protein]  (cytosol)

88. enoyl-[acyl-carrier-protein] reductase (NADH) (n-C16:0), EC 1.3.1.9
   H+ + NADH + trans-Hexadec-2-enoyl-[acyl-carrier protein] → NAD+ + Palmitoyl-ACP (n-C16:0ACP)  (cytosol)

89. 3-oxoacyl-[acyl-carrier-protein] synthase (n-C18:0), EC 2.3.1.41
   H+ + Malonyl-[acyl-carrier protein] + Palmitoyl-ACP (n-C16:0ACP) → 3-Oxooctadecanoyl-[acyl-carrier protein] + acyl carrier protein + CO2  (cytosol)
   Genes: CN41_RS04775 and CN41_RS04750

90. 3-oxoacyl-[acyl-carrier-protein] reductase (n-C18:0), EC 1.1.1.100
   3-Oxooctadecanoyl-[acyl-carrier protein] + H+ + NADPH ⇌ (R)-3-Hydroxyoctadecanoyl-[acyl-carrier protein] + NADP+  (cytosol)
   Genes: CN41_RS04770

91. 3-hydroxyacyl-[acyl-carrier-protein] dehydratase (n-C18:0), EC 4.2.1.59
   (R)-3-Hydroxyoctadecanoyl-[acyl-carrier protein] → H2O + trans-octadec-2-enoyl-[acyl-carrier protein]  (cytosol)

92. enoyl-[acyl-carrier-protein] reductase (NADH) (n-C18:0), EC 1.3.1.9
   H+ + NADH + trans-octadec-2-enoyl-[acyl-carrier protein] → NAD+ + Octadecanoyl-ACP (n-C18:0ACP)  (cytosol)